Glycine, serine and threonine metabolism - Bifidobacterium breve 689b
KEGG pathway bbrv00260
Organism: Bifidobacterium breve 689b (Prokaryotes > Bacteria > Actinomycetota > Bifidobacterium)
Projected from a reference pathway through KEGG orthologs, so not all of it need apply to this organism.
Class: Metabolism > Amino acid metabolism

Threonine biosynthesis, aspartate => homoserine => threonine (module M00018, complete in this genome)
1. L-Aspartate => 4-Phospho-L-aspartate. ATP + L-Aspartate <=> ADP + 4-Phospho-L-aspartate (R00480, EC 2.7.2.4). Catalysed by aspartate kinase: B689b_0135.
2. 4-Phospho-L-aspartate => L-Aspartate 4-semialdehyde. L-Aspartate 4-semialdehyde + Orthophosphate + NADP+ <=> 4-Phospho-L-aspartate + NADPH + H+ (R02291, EC 1.2.1.11). Catalysed by aspartate-semialdehyde dehydrogenase: B689b_0137.
3. L-Aspartate 4-semialdehyde <=> L-Homoserine. L-Homoserine + NAD+ <=> L-Aspartate 4-semialdehyde + NADH + H+ (R01773, EC 1.1.1.3). Catalysed by homoserine dehydrogenase: B689b_1780. Alternatively: L-Homoserine + NADP+ <=> L-Aspartate 4-semialdehyde + NADPH + H+ (R01775, EC 1.1.1.3). Catalysed by homoserine dehydrogenase: B689b_1780.
4. L-Homoserine => O-Phospho-L-homoserine. ATP + L-Homoserine <=> ADP + O-Phospho-L-homoserine (R01771, EC 2.7.1.39). Catalysed by homoserine kinase: B689b_1779.
5. O-Phospho-L-homoserine => L-Threonine. O-Phospho-L-homoserine + H2O <=> L-Threonine + Orthophosphate (R01466, EC 4.2.3.1). Catalysed by threonine synthase: B689b_0732.

Serine biosynthesis, glycerate-3P => serine (module M00020, complete in this genome)
1. 3-Phospho-D-glycerate <=> 3-Phosphonooxypyruvate. 3-Phospho-D-glycerate + NAD+ <=> 3-Phosphonooxypyruvate + NADH + H+ (R01513, EC 1.1.1.95). Catalysed by D-3-phosphoglycerate dehydrogenase / 2-oxoglutarate reductase: B689b_1297.
2. 3-Phosphonooxypyruvate <=> O-Phospho-L-serine. O-Phospho-L-serine + 2-Oxoglutarate <=> 3-Phosphonooxypyruvate + L-Glutamate (R04173, EC 2.6.1.52). Catalysed by phosphoserine aminotransferase: B689b_1599.
3. O-Phospho-L-serine => L-Serine. O-Phospho-L-serine + H2O <=> L-Serine + Orthophosphate (R00582, EC 3.1.3.3). Catalysed by phosphoserine phosphatase: B689b_1416, B689b_1552.

Further reactions
  L-Serine => Pyruvate. L-Serine <=> Pyruvate + Ammonia (R00220, EC 4.3.1.17, 4.3.1.19). Catalysed by L-serine dehydratase: B689b_0747; threonine dehydratase: B689b_1887.
  L-Serine + L-Homocysteine => L-Cystathionine. L-Serine + L-Homocysteine <=> L-Cystathionine + H2O (R01290, EC 4.2.1.22). Catalysed by cystathionine beta-synthase: B689b_0516.
  Dihydrolipoylprotein => Lipoylprotein. Dihydrolipoylprotein + NAD+ <=> Lipoylprotein + NADH + H+ (R03815, EC 1.8.1.4). Catalysed by dihydrolipoyl dehydrogenase: B689b_0683.
  L-Threonine <=> Glycine. L-Threonine <=> Glycine + Acetaldehyde (R00751, EC 4.1.2.48). Catalysed by threonine aldolase: B689b_0598.
  Glycine <=> L-Allothreonine. L-Allothreonine <=> Glycine + Acetaldehyde (R06171, EC 4.1.2.48). Catalysed by threonine aldolase: B689b_0598.
  L-Threonine => 2-Oxobutanoate. L-Threonine <=> 2-Oxobutanoate + Ammonia (R00996, EC 4.3.1.19). Catalysed by threonine dehydratase: B689b_1887.
  L-Serine => L-Cysteine. L-Serine + Hydrogen sulfide <=> L-Cysteine + H2O (R00891, EC 4.2.1.22). Catalysed by cystathionine beta-synthase: B689b_0516.
  L-Serine => L-Tryptophan. L-Serine + Indoleglycerol phosphate <=> L-Tryptophan + D-Glyceraldehyde 3-phosphate + H2O (R02722, EC 4.2.1.20). Catalysed by tryptophan synthase alpha chain: B689b_1060; tryptophan synthase beta chain: B689b_1061.
  D-Glycerate => 2-Phospho-D-glycerate. D-Glycerate + ATP <=> 2-Phospho-D-glycerate + ADP (R08572, EC 2.7.1.165). Catalysed by glycerate 2-kinase: B689b_1253.
  2-Phospho-D-glycerate <=> 3-Phospho-D-glycerate (R01518, EC 5.4.2.11). Catalysed by 2,3-bisphosphoglycerate-dependent phosphoglycerate mutase: B689b_1147, B689b_1603.

Other genes on the map
  B689b_0460: Glycine cleavage system H protein [K02437]

Modules complete in this genome
  Serine biosynthesis, glycerate-3P => serine (M00020)
  Threonine biosynthesis, aspartate => homoserine => threonine (M00018)
